909952.3 (emmamglass/PATHGENN): Riboflavin metabolism
Organism: Cutibacterium acnes 266
10 reactions and 11 genes.
The model file names no subsystems; reactions are grouped by the subsystem or pathway that their identifiers have in BiGG, VMH, KEGG or MetaCyc, so a group may be only a fragment of its pathway.
Identifiers like tez:BKM78_06485 are KEGG genes, often of other species, which seem to stand in for this genome's matching genes.

1. 5-amino-6-(5-phosphoribitylamino)uracil phosphatase (rxn31834_c), EC 3.1.3.-, 3.1.3.104
   5-Amino-6--5-phosphoribitylaminouracil + H2O -> 4--1-D-Ribitylamino-5-aminouracil + Phosphate  (cytosol)
   Genes: tez:BKM78_06485 or blut:EW640_12770 or lrn:CMV25_05740 or tes:BW730_15985

2. 5-amino-6-(D-ribitylamino)uracil butanedionetransferase (rxn32021_c), EC 2.5.1.78
   3-4-dihydroxy-2-butanone4-phosphate + 4--1-D-Ribitylamino-5-aminouracil -> 6-7-Dimethyl-8--1-D-ribityllumazine + 2 H2O + Phosphate + H+  (cytosol)
   Genes: pac:PPA1749

3. 6,7-Dimethyl-8-(1-D-ribityl)lumazine:6,7-dimethyl-8-(1-D-ribityl) (rxn32591_c), EC 2.5.1.9
   H+ + 2 6-7-Dimethyl-8--1-D-ribityllumazine -> Riboflavin + 4--1-D-Ribitylamino-5-aminouracil  (cytosol)
   Genes: pac:PPA1751

4. ATP:riboflavin 5'-phosphotransferase (rxn32424_c), EC 2.7.1.26
   Riboflavin + ATP <-> ADP + FMN  (cytosol)
   Genes: paw:PAZ_c00660 or sbr:SY1_23010 or pad:TIIST44_00355

5. Fmn Hydrolase (rxn38689_c), EC 3.1.3.-, 3.1.3.102, 3.1.3.2
   H2O + FMN -> Phosphate + H+ + Riboflavin  (cytosol)
   Genes: paw:PAZ_c00660 or lrn:CMV25_05740

6. ATP:FMN adenylyltransferase (rxn33129_c), EC 2.7.7.2
   ATP + FMN -> PPi + FAD  (cytosol)
   Genes: sbr:SY1_23010 or pad:TIIST44_00355

7. 5-Amino-6-(5-Phosphoribitylamino)Uracil:Nadp+ 1'-Oxidoreductase (rxn33143_c), EC 1.1.1.193
   NADP + 5-Amino-6--5-phosphoribitylaminouracil <-> NADPH + H+ + 5-Amino-6--5-phosphoribosylaminouracil  (cytosol)
   Genes: pav:TIA2EST22_08605

8. 3,4-Dihydroxy-2-butanone 4-phosphate synthase (rxn32814_c), EC 4.1.99.12
   D-Ribulose5-phosphate -> Formate + H+ + 3-4-dihydroxy-2-butanone4-phosphate  (cytosol)
   Genes: pac:PPA1750

9. GTP 7,8-8,9-dihydrolase (diphosphate-forming) (rxn32287_c), EC 3.5.4.25
   3 H2O + GTP -> PPi + Formate + 3 H+ + 2,5-Diamino-6-(5'-phosphoribosylamino)-4-pyrimidineone  (cytosol)
   Genes: pac:PPA1750

10. 2,5-Diamino-6-hydroxy-4-(5-phosphoribosylamino)-pyrimidine 2-aminohydrolase (rxn32932_c), EC 3.5.4.26
   2,5-Diamino-6-(5'-phosphoribosylamino)-4-pyrimidineone + H2O + H+ -> 5-Amino-6--5-phosphoribosylaminouracil + NH3  (cytosol)
   Genes: pav:TIA2EST22_08605

Genes: tez:BKM78_06485, blut:EW640_12770, lrn:CMV25_05740, tes:BW730_15985, paw:PAZ_c00660, sbr:SY1_23010, pad:TIIST44_00355, pav:TIA2EST22_08605, pac:PPA1749, pac:PPA1751, pac:PPA1750